One subsystem of AGORA2 Acinetobacter baumannii Ab44444, a genome-scale metabolic model of Acinetobacter baumannii Ab44444, version 2.01: 3 reactions and 1 gene.

1. Myo-Inositol 1-Phosphatase, EC 3.1.3.25
   H2O + 1D-myo-inositol 1-phosphate(2-) -> myo-inositol + phosphate  (cytosol)
   Genes: W9M_RS05915
   Rhea 27673; KEGG R01185; MetaNetX MNXR101570

2. Myo-Inositol 3-Phosphatase, EC 3.1.3.25
   H2O + 1D-myo-inositol 3-phosphate(2-) -> myo-inositol + phosphate  (cytosol)
   Genes: W9M_RS05915
   Rhea 30742; KEGG R01187; MetaNetX MNXR101574

3. Myo-Inositol 4-Phosphatase, EC 3.1.3.25
   H2O + 1D-myo-inositol 4-phosphate(2-) -> myo-inositol + phosphate  (cytosol)
   Genes: W9M_RS05915
   Rhea 30738; KEGG R01186; MetaNetX MNXR101579

Subsystem: Inositol phosphate metabolism